One subsystem of Eggerthella_lenta_DSM11767 (turnbaughlab/2022_Elenta_metabolicReconstructions), a genome-scale metabolic model of Eggerthella lenta: 5 reactions and 10 genes.

reaction | equation | compartment | EC | gene rule | PMID
flavin reductase (NAD) | proton + Nicotinamide adenine dinucleotide - reduced + Riboflavin → Nicotinamide adenine dinucleotide + Reduced riboflavin | cytosol | 1.5.1.36, 1.5.1.41 | Eggerthella_lenta_DSM11767.CDS.1778 or Eggerthella_lenta_DSM11767.CDS.1778_CDS | -
GTP diphosphokinase | ATP + GTP → AMP + Guanosine 3-diphosphate 5-triphosphate + proton | cytosol | 2.7.6.5 | (Eggerthella_lenta_DSM11767.CDS.2774_CDS or Eggerthella_lenta_DSM11767.CDS.2774) or (Eggerthella_lenta_DSM11767.CDS.3414_CDS or Eggerthella_lenta_DSM11767.CDS.3414) | -
5-Nucleotidase (dTMP) | Water + NMN → hydrogenphosphate + N-Ribosylnicotinamide | cytosol | 3.1.3.35, 3.1.3.5, 3.1.3.89 | Eggerthella_lenta_DSM11767.CDS.3101 or Eggerthella_lenta_DSM11767.CDS.3101_CDS | -
Riboflavin Kinase | ATP + Riboflavin → ADP + FMN + proton | cytosol | 2.7.1.26 | (Eggerthella_lenta_DSM11767.CDS.1445_CDS or Eggerthella_lenta_DSM11767.CDS.1445) and (Eggerthella_lenta_DSM11767.CDS.1445_CDS or Eggerthella_lenta_DSM11767.CDS.1445) | -
FMN Adenylyltransferase | ATP + FMN + proton → Flavin adenine dinucleotide oxidized + Diphosphate | cytosol | 2.7.7.2 | (Eggerthella_lenta_DSM11767.CDS.1445_CDS or Eggerthella_lenta_DSM11767.CDS.1445) and (Eggerthella_lenta_DSM11767.CDS.1445_CDS or Eggerthella_lenta_DSM11767.CDS.1445) | -

Genes: Eggerthella_lenta_DSM11767.CDS.1778, Eggerthella_lenta_DSM11767.CDS.1778_CDS, Eggerthella_lenta_DSM11767.CDS.1445_CDS, Eggerthella_lenta_DSM11767.CDS.1445, Eggerthella_lenta_DSM11767.CDS.2774_CDS, Eggerthella_lenta_DSM11767.CDS.2774, Eggerthella_lenta_DSM11767.CDS.3414_CDS, Eggerthella_lenta_DSM11767.CDS.3414, Eggerthella_lenta_DSM11767.CDS.3101, Eggerthella_lenta_DSM11767.CDS.3101_CDS

Subsystem: Vitamin B2 metabolism